Tryptophan metabolism in Saccharomyces cerevisiae S288C
Subsystem of The Consensus Genome-Scale Metabolic Model of Yeast (hongzhonglu/digital_cell_course), a genome-scale metabolic model of Saccharomyces cerevisiae S288C. It holds 10 reactions and 11 genes.

1. aldehyde dehydrogenase (indole-3-acetaldehyde, NADP), EC 1.2.1.5
   H2O + indol-3-ylacetaldehyde + NADP(+) -> 2 H+ + indole-3-acetate + NADPH  (mitochondrion)
   Genes: ALD5 [YER073W] or ALD4 [YOR374W]
   Evidence: PMID 9675847
   MetaNetX MNXR95746

2. indole-3-pyruvate decarboxylase, EC 4.1.1.-, 4.1.1.1, 4.1.1.43, 4.1.1.74
   H+ + indole-3-pyruvate -> CO2 + indol-3-ylacetaldehyde  (cytoplasm)
   Genes: PDC6 [YGR087C] or PDC1 [YLR044C] or PDC5 [YLR134W]
   Evidence: PMID 12902239
   KEGG R01974; MetaNetX MNXR100837

3. aldehyde dehydrogenase (indole-3-acetaldehyde, NADP), EC 1.2.1.4
   H2O + indol-3-ylacetaldehyde + NADP(+) -> 2 H+ + indole-3-acetate + NADPH  (cytoplasm)
   Genes: ALD6 [YPL061W]
   MetaNetX MNXR95746

4. L-tryptophan:oxygen 2,3-oxidoreductase (decyclizing), EC 1.13.11.52
   L-tryptophan + oxygen -> N-formyl-L-kynurenine  (cytoplasm)
   Genes: BNA2 [YJR078W]
   Evidence: PMID 12062417
   KEGG R00678; MetaNetX MNXR104944

5. N-formyl-L-kynurenine amidohydrolase, EC 3.5.1.9
   H2O + N-formyl-L-kynurenine -> formate + H+ + L-kynurenine  (cytoplasm)
   Genes: BNA7 [YDR428C]
   Evidence: PMID 18205391
   KEGG R01959; MetaNetX MNXR99596

6. kynurenine 3-monooxygenase, EC 1.14.13.9
   H+ + L-kynurenine + NADPH + oxygen -> 3-hydroxy-L-kynurenine + H2O + NADP(+)  (cytoplasm)
   Genes: BNA4 [YBL098W]
   Evidence: PMID 12062417
   KEGG R01960; MetaNetX MNXR100947

7. 3-hydroxy-L-kynurenine hydrolase, EC 3.7.1.3
   3-hydroxy-L-kynurenine + H2O -> 3-hydroxyanthranilate + H+ + L-alanine  (cytoplasm)
   Genes: BNA5 [YLR231C]
   KEGG R02668; MetaNetX MNXR100656
   Note: model.S(601,40) curated (PR #222)

8. 3-hydroxyanthranilate 3,4-dioxygenase, EC 1.13.11.6
   3-hydroxyanthranilate + oxygen -> 2-amino-3-carboxymuconate-6-semialdehyde  (cytoplasm)
   Genes: BNA1 [YJR025C]
   Evidence: PMID 9539135
   KEGG R02665; MetaNetX MNXR94889
   Note: KEGG ID curated (PR #220) | model.S(601,42) curated (PR #222)

9. spontaneous 2-amino-3-carboxymuconate-6-semialdehyde to quinolinate
   2-amino-3-carboxymuconate-6-semialdehyde -> H+ + H2O + quinolinate  (cytoplasm)
   Evidence: PMID 18205391
   KEGG R04293; MetaNetX MNXR103396
   Note: model.S(601,849) curated (PR #222)

10. spontaneous kynurenic acid to quinaldic acid
   2 H+ + NADPH + kynurenic acid -> H2O + NADP(+) + quinaldic acid  (cytoplasm)
   Evidence: PMID 18205391
   KEGG R03687; MetaNetX MNXR108341
   Note: MetaNetX ID curated (PR #220) | KEGG ID curated (PR #220) | model.S(951,848) curated (PR #222) | model.S(955,848) curated (PR #222) | model.S(610,848) curated (PR #222) | model.S(601,848) curated (PR #222)